One subsystem of SRR9205560.asm1 (Gibbons-Lab/2021_microbiome_course_data), a genome-scale metabolic model of an organism or community that the file does not name: 7 reactions and 9 genes.
The model file names no subsystems; reactions are grouped by the subsystem or pathway that their identifiers have in BiGG, VMH, KEGG or MetaCyc, so a group may be only a fragment of its pathway.

- Choline + Nicotinamide adenine dinucleotide phosphate -> Betaine aldehyde + H+ + Nicotinamide adenine dinucleotide phosphate - reduced in the cytosol. CHOLD3, encoded by k141_125_419.
- Betaine aldehyde + Flavin adenine dinucleotide oxidized + H2O -> Flavin adenine dinucleotide reduced + Glycine betaine + H+ in the cytosol. BEF, no gene assigned.
- Glycine + H+ + Lipoylprotein S2X -> S Aminomethyldihydrolipoylprotein CH6NS2X + CO2 in the cytosol. Glycine-cleavage complex (EC 1.4.4.2), encoded by k141_190_274 or (k141_190_274 and k141_96_99) or (k141_156_202 and k141_156_80 and k141_190_274).
- 2-Oxobutanoate + Coenzyme A + Nicotinamide adenine dinucleotide -> CO2 + Nicotinamide adenine dinucleotide - reduced + Propanoyl-CoA in the cytosol. 2-Oxobutanoate dehydrogenase, cytosolic, encoded by (k141_10_3 and k141_13_31) or (k141_13_31 and k141_156_202).
- L-Serine -> 2-aminoprop-2-enoate + H2O + H+ in the cytosol. SERDA, encoded by k141_142_19.
- 2-aminoprop-2-enoate + H2O + H+ -> Ammonium + Pyruvate in the cytosol. APDH, no gene assigned.
- L-Serine <-> D-Serine in the cytosol. Serine racemase (EC 5.1.1.10, 5.1.1.18), encoded by k141_63_72.

Subsystem: Glycine, serine and threonine metabolism